One subsystem of EMBL GEMs Lactobacillus parabuchneri FAM21731, a genome-scale metabolic model of Lactobacillus parabuchneri FAM21731: 34 reactions and 18 genes.
The model file names no subsystems; reactions are grouped by the subsystem or pathway that their identifiers have in BiGG, VMH, KEGG or MetaCyc, so a group may be only a fragment of its pathway.

1. Acetaldehyde reversible transport
   Acetaldehyde [extracellular space] <=> Acetaldehyde [cytosol]
   Genes: none (spontaneous)

2. L alanine reversible transport via proton symport
   L-Alanine [extracellular space] + H+ [extracellular space] <=> L-Alanine [cytosol] + H+ [cytosol]
   Genes: ILQ00_RS04160

3. L arganine reversible transport via proton symport
   L-Arginine [extracellular space] + H+ [extracellular space] => L-Arginine [cytosol] + H+ [cytosol]
   Genes: WP_075141175.1

4. Butyrate transport via proton symport, reversible
   Butyrate (n-C4:0) [extracellular space] + H+ [extracellular space] <=> Butyrate (n-C4:0) [cytosol] + H+ [cytosol]

5. Benzoate transport (diffusion)
   Benzoate [extracellular space] <=> Benzoate [cytosol]
   Genes: none (spontaneous)

6. CO2 transporter via diffusion
   CO2 [extracellular space] <=> CO2 [cytosol]
   Genes: none (spontaneous)

7. Cytidine transport in via sodium symport
   Cytidine [extracellular space] + Sodium [extracellular space] => Cytidine [cytosol] + Sodium [cytosol]
   Genes: ILQ00_RS01825

8. Ethanolamine transport via diffusion  extracellular
   Ethanolamine [extracellular space] <=> Ethanolamine [cytosol]

9. Fumarate transport via proton symport (3 H)
   Fumarate [extracellular space] + 3 H+ [extracellular space] => Fumarate [cytosol] + 3 H+ [cytosol]
   Genes: dcuC

10. D-glucose transport in via proton symport
   D-Glucose [extracellular space] + H+ [extracellular space] => D-Glucose [cytosol] + H+ [cytosol]
   Genes: ILQ00_RS05325

11. Glyceraldehyde facilitated diffusion
   D-Glyceraldehyde [extracellular space] <=> D-Glyceraldehyde [cytosol]
   Genes: ILQ00_RS01415

12. Glycolate transport via proton symport, reversible
   Glycolate [extracellular space] + H+ [extracellular space] <=> Glycolate [cytosol] + H+ [cytosol]

13. Glycerol transport via channel
   Glycerol [cytosol] <=> Glycerol [extracellular space]
   Genes: ILQ00_RS01415

14. Glycine reversible transport via proton symport
   Glycine [extracellular space] + H+ [extracellular space] <=> Glycine [cytosol] + H+ [cytosol]
   Genes: ILQ00_RS04160 or ILQ00_RS09980

15. Guanine reversible transport via proton symport
   Guanine [extracellular space] + H+ [extracellular space] => Guanine [cytosol] + H+ [cytosol]
   Genes: ILQ00_RS05715 or WP_075141094.1

16. H2O transport via diffusion
   H2O [extracellular space] <=> H2O [cytosol]
   Genes: none (spontaneous)

17. H2St
   Hydrogen sulfide [extracellular space] <=> Hydrogen sulfide [cytosol]
   Genes: none (spontaneous)

18. Hypoxanthine reversible transport via proton symport
   H+ [extracellular space] + Hypoxanthine [extracellular space] => H+ [cytosol] + Hypoxanthine [cytosol]
   Genes: ILQ00_RS05715 or WP_075141094.1

19. Potassium reversible transport  via proton symport
   H+ [extracellular space] + Potassium [extracellular space] => H+ [cytosol] + Potassium [cytosol]
   Genes: ILQ00_RS06485

20. Lactose transport via proton symport
   H+ [extracellular space] + Lactose [extracellular space] <=> H+ [cytosol] + Lactose [cytosol]

21. L lysine reversible transport via proton symport
   H+ [extracellular space] + L-Lysine [extracellular space] => H+ [cytosol] + L-Lysine [cytosol]
   Genes: WP_075141210.1

22. Sodium proton antiporter  HNA is 11
   Sodium [cytosol] + H+ [extracellular space] => H+ [cytosol] + Sodium [extracellular space]
   Genes: WP_057910526.1 or WP_075141103.1 or WP_099046979.1

23. Sodium proton antiporter (H:NA is 1.5)
   2 Sodium [cytosol] + 3 H+ [extracellular space] => 3 H+ [cytosol] + 2 Sodium [extracellular space]
   Genes: ILQ00_RS02350

24. Ammonia reversible transport
   Ammonium [extracellular space] <=> Ammonium [cytosol]
   Genes: ILQ00_RS02915 (can also be spontaneous)

25. NMN transport via NMN glycohydrolase, EC 3.2.2.14
   H2O [cytosol] + NMN [extracellular space] => H+ [cytosol] + Nicotinamide [cytosol] + Alpha-D-Ribose 5-phosphate [cytosol]

26. O2 transport  diffusion
   O2 [extracellular space] <=> O2 [cytosol]
   Genes: none (spontaneous)

27. Pantothenate reversible transport via proton symport
   H+ [extracellular space] + (R)-Pantothenate [extracellular space] <=> H+ [cytosol] + (R)-Pantothenate [cytosol]

28. Putrescine/ornithine antiporter
   Ornithine [cytosol] + Putrescine [extracellular space] <=> Putrescine [cytosol] + Ornithine [extracellular space]
   Genes: ILQ00_RS07530

29. Pyridoxine transport via diffusion
   Pyridoxine [extracellular space] <=> Pyridoxine [cytosol]

30. Spermidine transport out via proton antiport
   Spermidine [cytosol] + H+ [extracellular space] => H+ [cytosol] + Spermidine [extracellular space]
   Genes: WP_075141111.1

31. Thymidine transport in via sodium symport
   Sodium [extracellular space] + Thymidine [extracellular space] => Sodium [cytosol] + Thymidine [cytosol]
   Genes: ILQ00_RS01825

32. Thiamine transport in via proton symport
   H+ [extracellular space] + Thiamin [extracellular space] => H+ [cytosol] + Thiamin [cytosol]

33. Urea transport via facilitate diffusion
   Urea [extracellular space] <=> Urea [cytosol]
   Genes: ILQ00_RS01415

34. Uridine transport in via sodium symport
   Sodium [extracellular space] + Uridine [extracellular space] => Sodium [cytosol] + Uridine [cytosol]
   Genes: ILQ00_RS01825

Subsystem: Transport, extracellular